iSG676_ce (TrinhLab/ctherm-gem): Exchange and demand reactions
Organism: an organism or community that the file does not name
64 reactions.

Boundary reactions, extracellular, closed by default: Cellobiose; Urea; (R)-Pantothenate; Hydrogen sulfide; Cellulose (n=6 repeating units); Cellulose (n=5 repeating units); Cellulose (n=4 repeating units); Cellulose (n=3 repeating units); Succinate; L-Malate; meso-2,3-Butanediol; (R,R)-Butane-2,3-diol; Isobutyl alcohol; Fumarate; Xylitol; L-Alanine; L-Asparagine; L-Aspartate; L-Cysteine; L-Glutamate; L-Glutamine; L-Histidine; L-Leucine; L-Lysine; L-Methionine; L-Proline; L-Serine; L-Threonine; L-Tyrosine; 5-Oxoproline; L-Arginine; L-Isoleucine; L-Tryptophan; 1-Propanol; 2-methyl-1-butanol; 3-Methylbutanol; 6-Deoxy-L-galactose; D-Glucose; D-Fructose; Citrate; D-Glucose 1-phosphate.

Boundary reactions, extracellular, both ways: Calcium; K+; Sulfate; Phosphate; Fe3+; H+; Water; Ammonia; Mg2+; Sodium.

Boundary reactions, extracellular, leaves the system: Ethanol; Acetate; Formate; L-Lactate; Hydrogen; Pyruvate; CO2; L-Phenylalanine; L-Valine; Glycine; D-Sorbitol.

Boundary reactions, extracellular, enters the system: Glucose Eq.

Boundary reactions, cytosol, leaves the system: 5,6,7,8-Tetrahydrofolate.